One subsystem of 1965570.0 (lanl/friendlyNets), a genome-scale metabolic model of Anaeromassilibacillus sp. An172: 14 reactions and 9 genes.
The model file names no subsystems; reactions are grouped by the subsystem or pathway that their identifiers have in BiGG, VMH, KEGG or MetaCyc, so a group may be only a fragment of its pathway.

- Pyruvate + L-Aspartate4-semialdehyde ⇌ (2S,4S)-4-Hydroxy-2,3,4,5-tetrahydrodipicolinate + H2O + H+ in the cytosol. L-aspartate-4-semialdehyde hydro-lyase [adding pyruvate and cyclizing; (2S,4S)-4-hydroxy-2,3,4,5-tetrahydrodipicolinate-forming] (EC 4.3.3.7), encoded by WP_087376477.1.
- H2O + NADP + tetrahydrodipicolinate ⇌ NADPH + H+ + (2S,4S)-4-Hydroxy-2,3,4,5-tetrahydrodipicolinate in the cytosol. 2,3,4,5-tetrahydrodipicolinate:NADP+ 4-oxidoreductase, encoded by WP_087376476.1.
- H2O + NAD + tetrahydrodipicolinate ⇌ NADH + H+ + (2S,4S)-4-Hydroxy-2,3,4,5-tetrahydrodipicolinate in the cytosol. 2,3,4,5-tetrahydrodipicolinate:NAD+ 4-oxidoreductase (EC 1.17.1.8), encoded by WP_087376476.1.
- LL-2,6-Diaminopimelate ⇌ meso-2,6-Diaminopimelate in the cytosol. LL-2,6-Diaminoheptanedioate 2-epimerase (EC 5.1.1.7), encoded by WP_242968333.1.
- UDP-N-acetylmuramoyl-L-alanyl-D-glutamate + ATP + meso-2,6-Diaminopimelate → ADP + Phosphate + H+ + UDP-N-acetylmuramoyl-L-alanyl-D-gamma-glutamyl-meso-2-6-diaminopimelate in the cytosol. UDP-N-acetylmuramoyl-L-alanyl-D-glutamate:(L)-meso-2,6-diaminoheptanedioate gamma-ligase (ADP-forming) (EC 6.3.2.13), encoded by WP_087378533.1 or WP_087380378.1.
- ATP + Ala-Ala + UDP-N-acetylmuramoyl-L-alanyl-D-gamma-glutamyl-meso-2-6-diaminopimelate → ADP + Phosphate + H+ + UDP-N-acetylmuramoyl-L-alanyl-D-glutamyl-6-carboxy-L-lysyl-D-alanyl- D-alanine in the cytosol. UDP-N-acetylmuramoyl-L-alanyl-D-glutamyl-meso-2,6-diaminoheptanedioate:D-alanyl-D-alanine ligase(ADP-forming) (EC 6.3.2.10, 6.3.2.15), encoded by WP_242968464.1.
- H2O + NADP + meso-2,6-Diaminopimelate ⇌ L-2-Amino-6-oxopimelate + NADPH + NH3 + H+ in the cytosol. meso-2,6-diaminoheptanedioate:NADP+ oxidoreductase (deaminating) (EC 1.4.1.16), encoded by WP_087377105.1.
- L-2-Amino-6-oxopimelate → H2O + H+ + tetrahydrodipicolinate in the cytosol. rxn03012 (EC 3.5.99.-), no gene assigned.
- NADP + tetrahydrodipicolinate ⇌ NADPH + H+ + Dihydrodipicolinate in the cytosol. 2,3,4,5-Tetrahydrodipicolinate:NADP+ oxidoreductase (EC 1.3.1.26), encoded by WP_087376476.1.
- H2O + Acetyl-CoA + tetrahydrodipicolinate → CoA + L-2-Acetamido-6-oxopimelate in the cytosol. Acetyl-CoA:L-2,3,4,5-tetrahydrodipicolinate N2-acetyltransferase (EC 2.3.1.89), no gene assigned.
- L-2-Acetamido-6-oxopimelate + L-Glutamate → N-acetyl-LL-2,6-diaminopimelate + 2-Oxoglutarate in the cytosol. Acetyl-L,L-diaminopimelate aminotransferase (EC 2.6.1.-), no gene assigned.
- 2-Oxoglutarate + LL-2,6-Diaminopimelate → tetrahydrodipicolinate + H2O + L-Glutamate + H+ in the cytosol. LL-2,6-diaminoheptanedioate:2-oxoglutarate aminotransferase (EC 2.6.1.83), encoded by WP_087377747.1.
- H2O + N-acetyl-LL-2,6-diaminopimelate → Acetate + LL-2,6-Diaminopimelate in the cytosol. N6-Acetyl-LL-2,6-diaminoheptanedioate amidohydrolase (EC 3.5.1.47), no gene assigned.
- H+ + meso-2,6-Diaminopimelate → CO2 + L-Lysine in the cytosol. meso-2,6-diaminoheptanedioate carboxy-lyase (L-lysine-forming) (EC 4.1.1.20), encoded by WP_087376509.1.

Subsystem: Lysine biosynthesis